Phenylalanine, tyrosine and tryptophan biosynthesis in an organism or community that the file does not name
Subsystem of Psimiae_withATPM (gestrellaa/p_simiae_modeling), a genome-scale metabolic model of an organism or community that the file does not name. It holds 22 reactions and 25 genes.
The model file names no subsystems; reactions are grouped by the subsystem or pathway that their identifiers have in BiGG, VMH, KEGG or MetaCyc, so a group may be only a fragment of its pathway.

1. ATP:shikimate 3-phosphotransferase, EC 2.7.1.71
   ATP + Shikimate → ADP + H+ + 3-phosphoshikimate  (cytosol)
   Genes: psimiae_utrecht_RASTtk.CDS.399

2. Phosphoenolpyruvate:3-phosphoshikimate 5-O-(1-carboxyvinyl)-transferase, EC 2.5.1.19
   Phosphoenolpyruvate + 3-phosphoshikimate ⇌ Phosphate + 5-O--1-Carboxyvinyl-3-phosphoshikimate  (cytosol)
   Genes: psimiae_utrecht_RASTtk.CDS.1621 or (psimiae_utrecht_RASTtk.CDS.2555 and psimiae_utrecht_RASTtk.CDS.1621)

3. 5-O-(1-Carboxyvinyl)-3-phosphoshikimate phosphate-lyase (chorismate-forming), EC 4.2.3.5
   5-O--1-Carboxyvinyl-3-phosphoshikimate → Phosphate + Chorismate  (cytosol)
   Genes: psimiae_utrecht_RASTtk.CDS.3830

4. Chorismate pyruvate-lyase (amino-accepting), EC 4.1.3.27
   L-Glutamine + Chorismate → Pyruvate + L-Glutamate + H+ + Anthranilate  (cytosol)
   Genes: psimiae_utrecht_RASTtk.CDS.5102 and psimiae_utrecht_RASTtk.CDS.5103

5. N-(5-Phospho-D-ribosyl)anthranilate:pyrophosphate phosphoribosyl-transferase, EC 2.4.2.18
   Anthranilate + PRPP → PPi + H+ + N-5-phosphoribosyl-anthranilate  (cytosol)
   Genes: psimiae_utrecht_RASTtk.CDS.5101

6. N-(5-Phospho-beta-D-ribosyl)anthranilate ketol-isomerase, EC 5.3.1.24
   N-5-phosphoribosyl-anthranilate ⇌ 1-(2-carboxyphenylamino)-1-deoxyribulose 5-phosphate  (cytosol)
   Genes: psimiae_utrecht_RASTtk.CDS.3687

7. 1-(2-Carboxyphenylamino)-1-deoxy-D-ribulose-5-phosphate carboxy-lyase(cyclizing), EC 4.1.1.48
   H+ + 1-(2-carboxyphenylamino)-1-deoxyribulose 5-phosphate → H2O + CO2 + Indoleglycerol phosphate  (cytosol)
   Genes: psimiae_utrecht_RASTtk.CDS.5100

8. (1S,2R)-1-C-(indol-3-yl)glycerol 3-phosphate D-glyceraldehyde-3-phosphate-lyase, EC 4.2.1.20, 4.1.2.8
   Indoleglycerol phosphate ⇌ Glyceraldehyde3-phosphate + indol  (cytosol)
   Genes: psimiae_utrecht_RASTtk.CDS.36 and psimiae_utrecht_RASTtk.CDS.37

9. L-serine hydro-lyase (adding indole; L-tryptophan-forming), EC 4.2.1.20, 4.2.1.122
   L-Serine + indol → H2O + L-Tryptophan  (cytosol)
   Genes: psimiae_utrecht_RASTtk.CDS.36 and psimiae_utrecht_RASTtk.CDS.37

10. Chorismate pyruvatemutase, EC 5.4.99.5
   Chorismate → Prephenate  (cytosol)
   Genes: psimiae_utrecht_RASTtk.CDS.331 or psimiae_utrecht_RASTtk.CDS.1619 or (psimiae_utrecht_RASTtk.CDS.1619 and psimiae_utrecht_RASTtk.CDS.1466)

11. Prephenate:NAD+ oxidoreductase(decarboxylating), EC 1.3.1.12
   NAD + Prephenate → NADH + CO2 + p-hydroxyphenylpyruvate  (cytosol)
   Genes: psimiae_utrecht_RASTtk.CDS.1621 or (psimiae_utrecht_RASTtk.CDS.2555 and psimiae_utrecht_RASTtk.CDS.1621)

12. Prephenate:NADP+ oxidoreductase(decarboxylating), EC 1.3.1.13
   NADP + Prephenate → NADPH + CO2 + p-hydroxyphenylpyruvate  (cytosol)
   Genes: psimiae_utrecht_RASTtk.CDS.1621

13. prephenate hydro-lyase (decarboxylating; phenylpyruvate-forming), EC 4.2.1.51, 4.2.1.91
   H+ + Prephenate → H2O + CO2 + Phenylpyruvate  (cytosol)
   Genes: (psimiae_utrecht_RASTtk.CDS.1619 and psimiae_utrecht_RASTtk.CDS.1466) or psimiae_utrecht_RASTtk.CDS.1619

14. chorismate pyruvate-lyase (amino-accepting; anthranilate-forming), EC 4.1.3.27
   NH3 + Chorismate → H2O + Pyruvate + H+ + Anthranilate  (cytosol)
   Genes: psimiae_utrecht_RASTtk.CDS.5102 and psimiae_utrecht_RASTtk.CDS.5103

15. Shikimate:pyrroloquinoline-quinone 3-oxidoreductase, EC 1.1.5.8, 1.1.99.25
   Pyrroloquinoline-quinone + Shikimate ⇌ PQQH2 + 3-Dehydroshikimate  (cytosol)
   Genes: psimiae_utrecht_RASTtk.CDS.2173

16. Shikimate:NADP+ 3-oxidoreductase, EC 1.1.1.282, 1.1.1.25
   NADP + Shikimate ⇌ NADPH + H+ + 3-Dehydroshikimate  (cytosol)
   Genes: psimiae_utrecht_RASTtk.CDS.25 or psimiae_utrecht_RASTtk.CDS.4841 or psimiae_utrecht_RASTtk.CDS.2065

17. L-arogenate hydro-lyase (decarboxylating; L-phenylalanine-forming), EC 4.2.1.51, 4.2.1.91
   H+ + Pretyrosine → H2O + CO2 + L-Phenylalanine  (cytosol)
   Genes: psimiae_utrecht_RASTtk.CDS.1466

18. Phosphoenolpyruvate:D-erythrose-4-phosphate C-(1-carboxyvinyl)transferase (phosphate hydrolysing, 2-carboxy-2-oxoethyl-forming), EC 2.5.1.54, 4.1.2.15
   H2O + Phosphoenolpyruvate + D-Erythrose4-phosphate → Phosphate + DAHP  (cytosol)
   Genes: psimiae_utrecht_RASTtk.CDS.1699 and psimiae_utrecht_RASTtk.CDS.1680 and psimiae_utrecht_RASTtk.CDS.2120

19. 2-Dehydro-3-deoxy-D-arabino-heptonate 7-phosphate phosphate-lyase (cyclyzing), EC 4.2.3.4
   DAHP → Phosphate + 5-Dehydroquinate  (cytosol)
   Genes: psimiae_utrecht_RASTtk.CDS.400

20. 3-Dehydroquinate hydro-lyase, EC 4.2.1.10
   5-Dehydroquinate → H2O + 3-Dehydroshikimate  (cytosol)
   Genes: psimiae_utrecht_RASTtk.CDS.3760 and psimiae_utrecht_RASTtk.CDS.596 and psimiae_utrecht_RASTtk.CDS.4840

21. Quinate:pyrroloquinoline-quinone 3-oxidoreductase, EC 1.1.5.8, 1.1.99.25
   Pyrroloquinoline-quinone + Quinate → 5-Dehydroquinate + PQQH2  (cytosol)
   Genes: psimiae_utrecht_RASTtk.CDS.2173

22. L-arogenate:NAD+ oxidoreductase, EC 1.3.1.79, 1.3.1.43
   NAD + Pretyrosine → NADH + CO2 + L-Tyrosine  (cytosol)
   Genes: psimiae_utrecht_RASTtk.CDS.1621

Genes: psimiae_utrecht_RASTtk.CDS.36, psimiae_utrecht_RASTtk.CDS.37, psimiae_utrecht_RASTtk.CDS.399, psimiae_utrecht_RASTtk.CDS.1621, psimiae_utrecht_RASTtk.CDS.2555, psimiae_utrecht_RASTtk.CDS.400, psimiae_utrecht_RASTtk.CDS.5102, psimiae_utrecht_RASTtk.CDS.5103, psimiae_utrecht_RASTtk.CDS.2173, psimiae_utrecht_RASTtk.CDS.331, psimiae_utrecht_RASTtk.CDS.1619, psimiae_utrecht_RASTtk.CDS.1466, psimiae_utrecht_RASTtk.CDS.25, psimiae_utrecht_RASTtk.CDS.4841, psimiae_utrecht_RASTtk.CDS.2065, psimiae_utrecht_RASTtk.CDS.3830, psimiae_utrecht_RASTtk.CDS.3687, psimiae_utrecht_RASTtk.CDS.5101, psimiae_utrecht_RASTtk.CDS.3760, psimiae_utrecht_RASTtk.CDS.596, psimiae_utrecht_RASTtk.CDS.4840, psimiae_utrecht_RASTtk.CDS.1699, psimiae_utrecht_RASTtk.CDS.1680, psimiae_utrecht_RASTtk.CDS.2120, psimiae_utrecht_RASTtk.CDS.5100